One subsystem of Mergem of  translated to metanetx (mergem v1.1.0) (natJimenez/eukaryo_methods), a genome-scale metabolic model of an organism or community that the file does not name: 9 reactions and 827 genes (part 3 of 3).

reaction | equation | compartment | EC | gene rule | PMID
nucleoside triphosphate diphosphatase | dUTP + H2O → H+ + dUMP + diphosphate | cytosol | - | gp_EGW__ZERO____FOUR____SEVEN____ONE____FIVE______FOUR____SIX______ONE__ or gp_EGV__NINE____FIVE____EIGHT____ZERO____ZERO______FOUR____SIX______ONE__ or gp_EGV__NINE____TWO____FOUR____TWO____EIGHT______FOUR____SIX______ONE__ or gp_EGV__NINE____SEVEN____ONE____THREE____FOUR______FOUR____SIX______ONE__ or gp_EGW__ONE____THREE____SIX____ZERO____SEVEN______FOUR____SIX______ONE__ or gp_EGW__ZERO____FOUR____SEVEN____ONE____FOUR______FOUR____SIX______ONE__ or gp_EGW__ZERO____NINE____EIGHT____FOUR____SEVEN______FOUR____SIX______ONE__ or gp_EGW__ZERO____FIVE____SIX____FIVE____SIX______FOUR____SIX______ONE__ | -
thymidylate synthase | a 5,10-methylenetetrahydrofolate + dUMP → dTMP + a 7,8-dihydrofolate | cytosol | - | gp_EGW__ZERO____THREE____FIVE____EIGHT____SEVEN______FOUR____SIX______ONE__ or gp_EGW__ONE____FOUR____THREE____EIGHT____FIVE______FOUR____SIX______ONE__ | -
thymidylate kinase | ATP + dTMP → ADP + dTDP | cytosol | - | gp_EGV__NINE____FIVE____THREE____THREE____SEVEN______FOUR____SIX______ONE__ or gp_EGW__ZERO____ONE____TWO____FIVE____FIVE______FOUR____SIX______ONE__ | -
nucleoside diphosphate kinase | dTDP + ATP → dTTP + ADP | cytosol | - | gp_EGW__ZERO____FIVE____FOUR____SIX____SEVEN______FOUR____SIX______ONE__ or gp_EGW__ZERO____TWO____SIX____SIX____ZERO______FOUR____SIX______ONE__ or gp_EGV__NINE____EIGHT____EIGHT____FIVE____THREE______FOUR____SIX______ONE__ or gp_EGW__ZERO____FOUR____THREE____SIX____FIVE______FOUR____SIX______ONE__ or gp_EGV__NINE____NINE____SEVEN____FIVE____ONE______FOUR____SIX______ONE__ or gp_EGV__NINE____FIVE____ZERO____FIVE____TWO______FOUR____SIX______ONE__ or gp_EGW__ZERO____EIGHT____TWO____SIX____SEVEN______FOUR____SIX______ONE__ or gp_EGW__ZERO____EIGHT____TWO____SIX____EIGHT______FOUR____SIX______ONE__ or gp_EGW__ZERO____THREE____FOUR____SEVEN____SEVEN______FOUR____SIX______ONE__ or gp_EGW__ZERO____SIX____ZERO____SEVEN____EIGHT______FOUR____SIX______ONE__ or gp_EGW__ZERO____SEVEN____SIX____SEVEN____FOUR______FOUR____SIX______ONE__ or gp_EGV__NINE____EIGHT____SEVEN____FOUR____SEVEN______FOUR____SIX______ONE__ or gp_EGW__ZERO____TWO____ZERO____EIGHT____SEVEN______FOUR____SIX______ONE__ or gp_EGV__NINE____TWO____ONE____FOUR____TWO______FOUR____SIX______ONE__ or gp_EGV__NINE____THREE____FIVE____EIGHT____EIGHT______FOUR____SIX______ONE__ or gp_EGW__ONE____ONE____TWO____SIX____ONE______FOUR____SIX______ONE__ or gp_EGW__ONE____THREE____NINE____THREE____THREE______FOUR____SIX______ONE__ or gp_EGW__ZERO____FOUR____FOUR____TWO____FIVE______FOUR____SIX______ONE__ or gp_EGW__ONE____ONE____ZERO____ZERO____NINE______FOUR____SIX______ONE__ or gp_EGW__ZERO____ONE____TWO____FIVE____FIVE______FOUR____SIX______ONE__ | -

Subsystem: pyrimidine deoxyribonucleotides de novo biosynthesis I